Cardiolipin Biosynthesis CL(a-13:0/a-15:0/17:0/21:0) (SMP0359451)

Organism: Homo sapiens
Category: Metabolite Pathway / Metabolic

Description
Cardiolipin (CL) is an important component of the inner mitochondrial membrane where it constitutes about 20% of the total lipid composition. It is essential for the optimal function of numerous enzymes that are involved in mitochondrial energy metabolism (Wikipedia). Cardiolipin biosynthesis occurs mainly in the mitochondria, but there also exists an alternative synthesis route for CDP-diacylglycerol that takes place in the endoplasmic reticulum. This second route may supplement this pathway. All membrane-localized enzymes are coloured dark green in the image. First, dihydroxyacetone phosphate (or glycerone phosphate) from glycolysis is used by the cytosolic enzyme glycerol-3-phosphate dehydrogenase [NAD(+)] to synthesize sn-glycerol 3-phosphate. Second, the mitochondrial outer membrane enzyme glycerol-3-phosphate acyltransferase esterifies an acyl-group to the sn-1 position of sn-glycerol 3-phosphate to form 1-acyl-sn-glycerol 3-phosphate (lysophosphatidic acid or LPA). Third, the enzyme 1-acyl-sn-glycerol-3-phosphate acyltransferase converts LPA into phosphatidic acid (PA or 1,2-diacyl-sn-glycerol 3-phosphate) by esterifying an acyl-group to the sn-2 position of the glycerol backbone. PA is then transferred to the inner mitochondrial membrane to continue cardiolipin synthesis. Fourth, magnesium-dependent phosphatidate cytidylyltransferase catalyzes the conversion of PA into CDP-diacylglycerol. Fifth, CDP-diacylglycerol--glycerol-3-phosphate 3-phosphatidyltransferase synthesizes phosphatidylglycerophosphate (PGP). Sixth, phosphatidylglycerophosphatase and protein-tyrosine phosphatase dephosphorylates PGP to form phosphatidylglycerol (PG). Last, cardiolipin synthase catalyzes the synthesis of cardiolipin by transferring a phosphatidyl group from a second CDP-diacylglycerol to PG. It requires a divalent metal cation cofactor.

Proteins
Glycerol-3-phosphate dehydrogenase [NAD(+)], cytoplasmic (GPD1, P21695); 1-Acyl-sn-glycerol-3-phosphate acyltransferase epsilon (AGPAT5, Q9NUQ2); Phosphatidate cytidylyltransferase 2 (CDS2, O95674); CDP-diacylglycerol--glycerol-3-phosphate 3-phosphatidyltransferase, mitochondrial (PGS1, Q32NB8); Phosphatidylglycerophosphatase and protein-tyrosine phosphatase 1 (PTPMT1, Q8WUK0); Cardiolipin synthase (CRLS1, Q9UJA2); Glycerol-3-phosphate acyltransferase

Genes in the diagram
GPAM

Metabolites
Anteisopentadecanoyl-CoA; Anteisotridecanoyl-CoA; CDP-DG(a-13:0/a-15:0); Coenzyme A; Cytidine monophosphate; Cytidine triphosphate; Dihydroxyacetone phosphate; Glycerol 3-phosphate; Hydrogen Ion; LysoPA(a-13:0/0:0); NAD; NADH; PA(a-13:0/a-15:0); PG(16:0/16:0); PGP(a-13:0/a-15:0); Phosphate; Pyrophosphate; Water

Reactions among these elements
1. Dihydroxyacetone phosphate + NADH => Glycerol 3-phosphate + NAD; catalyst: Glycerol-3-phosphate dehydrogenase [NAD(+)], cytoplasmic (GPD1)
2. Anteisotridecanoyl-CoA + Glycerol 3-phosphate => Coenzyme A + LysoPA(a-13:0/0:0); catalyst: Glycerol-3-phosphate acyltransferase (GPAM)
3. LysoPA(a-13:0/0:0) + Anteisopentadecanoyl-CoA => PA(a-13:0/a-15:0) + Coenzyme A; catalyst: 1-Acyl-sn-glycerol-3-phosphate acyltransferase epsilon (AGPAT5)
4. Cytidine triphosphate + PA(a-13:0/a-15:0) => Pyrophosphate + CDP-DG(a-13:0/a-15:0); catalyst: Phosphatidate cytidylyltransferase 2 (CDS2)
5. CDP-DG(a-13:0/a-15:0) + Glycerol 3-phosphate => PGP(a-13:0/a-15:0) + Cytidine monophosphate; catalyst: CDP-diacylglycerol--glycerol-3-phosphate 3-phosphatidyltransferase, mitochondrial (PGS1)

References
PMID 16678169, PMID 21173190, PMID 22409430, PMID 18238778, PMID 16460752, PMID 24549054, PMID 7772607, PMID 14702039, PMID 17974005